CoA synthesis in Acinetobacter baumannii NIPH 1362
Subsystem of AGORA2 Acinetobacter baumannii NIPH 1362, a genome-scale metabolic model of Acinetobacter baumannii NIPH 1362, version 2.01. It holds 11 reactions and 8 genes.

1. acyl-carrier protein synthase, EC 2.7.8.7
   apoprotein + CoA → acyl carrier protein + H+ + adenosine 3,5-bismonophosphate(4-)  (cytosol)

2. 3-methyl-2-oxobutanoate hydroxymethyltransferase, EC 2.1.2.11
   3-methyl-2-oxobutanoate + H2O + 5,10-Methylenetetrahydrofolate → 2-Dehydropantoate + 5,6,7,8-Tetrahydrofolate  (cytosol)
   Genes: 1217642.3.2347.peg

3. 2 dehydropantoate 2 reductase, EC 1.1.1.169
   2-Dehydropantoate + H+ + NADPH ⇌ NADP+ + (R)-Pantoate  (cytosol)
   Genes: F982_RS16260

4. pantothenate synthase, EC 6.3.2.1
   beta-alanine + ATP + (R)-Pantoate → AMP + H+ + (R)-Pantothenate + Diphosphate  (cytosol)
   Genes: 1217642.3.2346.peg

5. Pantothenate Kinase, EC 2.7.1.33
   ATP + (R)-Pantothenate → D-4-Phosphopantothenate + ADP + H+  (cytosol)
   Genes: 1217642.3.2184_9.peg

6. Phosphopantothenate-Cysteine Ligase, EC 6.3.2.-, 6.3.2.5
   D-4-Phosphopantothenate + ATP + L-cysteine → N-((R)-4-Phosphopantothenoyl)-L-cysteine + AMP + H+ + Diphosphate  (cytosol)
   Genes: F982_RS20085

7. Phosphopantothenoylcysteine Decarboxylase, EC 4.1.1.36
   N-((R)-4-Phosphopantothenoyl)-L-cysteine + H+ → CO2 + Pantetheine 4-phosphate  (cytosol)
   Genes: 1217642.3.3150.peg

8. Phosphopantetheine Adenylyltransferase (Ec 2.7.7.3)
   ATP + H+ + Pantetheine 4-phosphate → Dephospho-CoA + Diphosphate  (cytosol)
   Genes: 1217642.3.2138_15.peg

9. Dephospho Coenzyme A Kinase, EC 2.7.1.24
   ATP + Dephospho-CoA → ADP + CoA + H+  (cytosol)
   Genes: 1217642.3.2599_12.peg

10. ATP:Pantothenate 4-Phosphotransferase, EC 2.7.1.33
   ATP + pantetheine ⇌ ADP + H+ + Pantetheine 4-phosphate  (cytosol)
   Genes: 1217642.3.2184_9.peg

11. (R)-4-Phosphopantothenate:L-Cysteine Ligase Ec:6.3.2.5
   D-4-Phosphopantothenate + CTP + L-cysteine → N-((R)-4-Phosphopantothenoyl)-L-cysteine + CMP + H+ + Diphosphate  (cytosol)
   Genes: 1217642.3.3150.peg